lane121s003953_shovill (franciscozorrilla/soil_auxo): Transport of unknown mechanism
Organism: an organism or community that the file does not name
3 reactions.
The model file names no subsystems; reactions are grouped by the subsystem or pathway that their identifiers have in BiGG, VMH, KEGG or MetaCyc, so a group may be only a fragment of its pathway.

1. Release of biotin across the basolatral membrane
   Biotin [cytosol] ⇌ Biotin [extracellular space]
   Rhea 28458, 28459; MetaNetX MNXR96333

2. D23APt
   2,3-diaminopropionate [extracellular space] → 2,3-diaminopropionate [cytosol]

3. DH23t
   2,3-Dihydroxybenzoate [cytosol] + H+ [cytosol] → 2,3-dihydroxybenzoate [extracellular space]